One subsystem of Gut microbiome atlas model msp_0714c, a genome-scale metabolic model of Selenomonas bovis (metagenomic species pangenome msp_0714c): 3 reactions.
The model file names no subsystems; reactions are grouped by the subsystem or pathway that their identifiers have in BiGG, VMH, KEGG or MetaCyc, so a group may be only a fragment of its pathway.

1. Malonyl-CoA:pyruvate carboxyltransferase, EC 2.1.3.1
   Pyruvate + Malonyl-CoA ⇌ Acetyl-CoA + Oxaloacetate  (cytosol)

2. Propane-1,2-diol:NAD+ oxidoreductase, EC 1.1.1.77
   NADH + H+ + L-Lactaldehyde → NAD + 1,2-Propanediol  (cytosol)

3. Propane-1,3-diol:NAD+ 1-oxidoreductase, EC 1.1.1.202
   NADH + H+ + Propanal → NAD + Optal  (cytosol)

Subsystem: Propanoate metabolism